A KEGG organism pathway
Organism: Dyella kyungheensis (Prokaryotes > Bacteria > other Gammaproteobacteria > Dyella)
Genes are placed on KEGG's reference pathway by orthology. The organism may not use every step.
Only part of this genome's gene assignments is listed here.

Reaction sequence 1:
1. beta-D-Glucose 6-phosphate <=> D-Glucono-1,5-lactone 6-phosphate. beta-D-Glucose 6-phosphate + NADP+ <=> D-Glucono-1,5-lactone 6-phosphate + NADPH + H+ (R02736, EC 1.1.1.363, 1.1.1.49). Catalysed by glucose-6-phosphate 1-dehydrogenase: zwf (ACN9MB_06910), zwf (ACN9MB_21905). Alternatively: beta-D-Glucose 6-phosphate + NAD+ <=> D-Glucono-1,5-lactone 6-phosphate + NADH + H+ (R10907, EC 1.1.1.363). Catalysed by glucose-6-phosphate 1-dehydrogenase: zwf.
2. D-Glucono-1,5-lactone 6-phosphate <=> 6-Phospho-D-gluconate. D-Glucono-1,5-lactone 6-phosphate + H2O <=> 6-Phospho-D-gluconate (R02035, EC 3.1.1.31). Catalysed by 6-phosphogluconolactonase: pgl (ACN9MB_21900).
3. 6-Phospho-D-gluconate <=> D-Ribulose 5-phosphate. 6-Phospho-D-gluconate + NADP+ <=> D-Ribulose 5-phosphate + CO2 + NADPH + H+ (R01528, EC 1.1.1.44). Catalysed by 6-phosphogluconate dehydrogenase: gndA (ACN9MB_01095), gnd (ACN9MB_11205). Alternatively: 6-Phospho-D-gluconate + NAD+ <=> D-Ribulose 5-phosphate + CO2 + NADH + H+ (R10221, EC 1.1.1.343). Catalysed by 6-phosphogluconate dehydrogenase: gndA, gnd.

Reaction sequence 2 (genes listed for only part of it):
1. Oxaloacetate + Propanoyl-CoA <=> 2-Methylcitrate. 2-Methylcitrate + CoA <=> Propanoyl-CoA + Oxaloacetate + H2O (R00931, EC 2.3.3.5). Catalysed by 2-methylcitrate synthase: prpC (ACN9MB_14290).
2. 2-Methylcitrate <=> 2-Methyl-trans-aconitate. 2-Methylcitrate <=> 2-Methyl-trans-aconitate + H2O (R11263, EC 4.2.1.117). Catalysed by 2-methylcitrate dehydratase (2-methyl-trans-aconitate forming): acnD (ACN9MB_06060).
3. 2-Methyl-trans-aconitate <=> (Z)-But-2-ene-1,2,3-tricarboxylate (R11264, EC 5.3.3.-). Catalysed by 2-methylaconitate isomerase: prpF (ACN9MB_06070).
4. (Z)-But-2-ene-1,2,3-tricarboxylate <=> (2S,3R)-3-Hydroxybutane-1,2,3-tricarboxylate. (2S,3R)-3-Hydroxybutane-1,2,3-tricarboxylate <=> (Z)-But-2-ene-1,2,3-tricarboxylate + H2O (R04425, EC 4.2.1.99). Catalysed by aconitate hydratase 2 / 2-methylisocitrate dehydratase: acnB (ACN9MB_12290); aconitate hydratase A / 2-methylisocitrate dehydratase: acnA (ACN9MB_12295).
5. (2S,3R)-3-Hydroxybutane-1,2,3-tricarboxylate <=> Succinate. (2S,3R)-3-Hydroxybutane-1,2,3-tricarboxylate <=> Pyruvate + Succinate (R00409, EC 4.1.3.30). Catalysed by isocitrate/methylisocitrate lyase: aceA (ACN9MB_21420); methylisocitrate lyase: prpB (ACN9MB_14295).
6. Succinate <=> Fumarate. Quinone + Succinate <=> Hydroquinone + Fumarate (R02164, EC 1.3.5.1). Catalysed by succinate dehydrogenase flavoprotein subunit: sdhA (ACN9MB_07610); succinate dehydrogenase membrane anchor subunit: sdhD (ACN9MB_07605).
7. Fumarate <=> (S)-Malate. Reaction R01082.
8. (S)-Malate <=> Oxaloacetate. (S)-Malate + NAD+ <=> Oxaloacetate + NADH + H+ (R00342, EC 1.1.1.37). Catalysed by malate dehydrogenase: ACN9MB_14315.

Reaction sequence 3 (genes listed for only part of it):
1. D-Fructose 6-phosphate + D-Glyceraldehyde 3-phosphate <=> D-Erythrose 4-phosphate + D-Xylulose 5-phosphate (R01067, EC 2.2.1.1). Catalysed by transketolase: tkt (ACN9MB_04065), tkt (ACN9MB_06920).
2. D-Erythrose 4-phosphate + D-Fructose 6-phosphate <=> Sedoheptulose 7-phosphate + D-Glyceraldehyde 3-phosphate. Sedoheptulose 7-phosphate + D-Glyceraldehyde 3-phosphate <=> D-Erythrose 4-phosphate + D-Fructose 6-phosphate (R08575, EC 2.2.1.2). Catalysed by transaldolase: tal (ACN9MB_03600).
3. Sedoheptulose 7-phosphate + D-Glyceraldehyde 3-phosphate <=> D-Ribose 5-phosphate + D-Xylulose 5-phosphate (R01641, EC 2.2.1.1). Catalysed by transketolase: tkt.
4. D-Xylulose 5-phosphate <=> D-Ribulose 5-phosphate. Reaction R01529.
5. D-Ribulose 5-phosphate <=> D-Ribose 5-phosphate. D-Ribose 5-phosphate <=> D-Ribulose 5-phosphate (R01056, EC 5.3.1.6). Catalysed by ribose 5-phosphate isomerase A: rpiA (ACN9MB_19440).

Reaction sequence 4 (genes listed for only part of it):
1. Sulfate <=> Adenylyl sulfate. ATP + Sulfate <=> Diphosphate + Adenylyl sulfate (R00529, EC 2.7.7.4). Catalysed by bifunctional enzyme CysN/CysC: cysN (ACN9MB_04315); sulfate adenylyltransferase subunit 2: cysD (ACN9MB_04310).
2. Adenylyl sulfate <=> 3'-Phosphoadenylyl sulfate. ATP + Adenylyl sulfate <=> ADP + 3'-Phosphoadenylyl sulfate (R00509, EC 2.7.1.25). Catalysed by bifunctional enzyme CysN/CysC: cysN.
3. 3'-Phosphoadenylyl sulfate <=> Sulfite. Reaction R02021.
4. Sulfite <=> Hydrogen sulfide. Hydrogen sulfide + 3 NADP+ + 3 H2O <=> Sulfite + 3 NADPH + 3 H+ (R00858, EC 1.8.1.2). Catalysed by sulfite reductase (NADPH) hemoprotein beta-component: cysI (ACN9MB_08045).

Reaction sequence 5 (genes listed for only part of it):
1. beta-D-Glucose 6-phosphate <=> D-Glucono-1,5-lactone 6-phosphate. Reaction R02736 (zwf), as in step 1 of reaction sequence 1. Alternatively: Reaction R10907 (zwf), as in step 1 of reaction sequence 1.
2. D-Glucono-1,5-lactone 6-phosphate <=> 6-Phospho-D-gluconate. Reaction R02035 (pgl), as in step 2 of reaction sequence 1.
3. 6-Phospho-D-gluconate <=> D-Ribulose 5-phosphate. Reaction R01528 (gndA, gnd), as in step 3 of reaction sequence 1. Alternatively: Reaction R10221 (gndA, gnd), as in step 3 of reaction sequence 1.
4. D-Ribulose 5-phosphate <=> D-Xylulose 5-phosphate. Reaction R01529.
5. From the product of step 3: D-Ribulose 5-phosphate <=> D-Ribose 5-phosphate. Reaction R01056 (rpiA), as in step 5 of reaction sequence 3.
6. D-Ribose 5-phosphate + D-Xylulose 5-phosphate <=> Sedoheptulose 7-phosphate + D-Glyceraldehyde 3-phosphate. Reaction R01641 (tkt), as in step 3 of reaction sequence 3.
7. Sedoheptulose 7-phosphate + D-Glyceraldehyde 3-phosphate <=> D-Erythrose 4-phosphate + D-Fructose 6-phosphate. Reaction R08575 (tal), as in step 2 of reaction sequence 3.
8. D-Erythrose 4-phosphate + D-Xylulose 5-phosphate <=> D-Fructose 6-phosphate + D-Glyceraldehyde 3-phosphate. Reaction R01067 (tkt), as in step 1 of reaction sequence 3.
9. D-Fructose 6-phosphate <=> alpha-D-Glucose 6-phosphate. alpha-D-Glucose 6-phosphate <=> D-Fructose 6-phosphate (R13199, EC 5.3.1.9). Catalysed by glucose-6-phosphate isomerase: pgi (ACN9MB_15670).
10. alpha-D-Glucose 6-phosphate <=> beta-D-Glucose 6-phosphate (R02739, EC 5.3.1.9). Catalysed by glucose-6-phosphate isomerase: pgi.

Reaction sequence 6 (genes listed for only part of it):
1. CO2 + D-Ribulose 1,5-bisphosphate <=> 3-Phospho-D-glycerate. Reaction R00024.
2. 3-Phospho-D-glycerate <=> 3-Phospho-D-glyceroyl phosphate. Reaction R01512.
3. 3-Phospho-D-glyceroyl phosphate <=> D-Glyceraldehyde 3-phosphate. D-Glyceraldehyde 3-phosphate + Orthophosphate + NAD+ <=> 3-Phospho-D-glyceroyl phosphate + NADH + H+ (R01061, EC 1.2.1.12). Catalysed by glyceraldehyde 3-phosphate dehydrogenase (phosphorylating): gap (ACN9MB_04025).
4. D-Glyceraldehyde 3-phosphate <=> Glycerone phosphate (R01015, EC 5.3.1.1). Catalysed by triosephosphate isomerase (TIM): tpiA (ACN9MB_12240).
5. D-Glyceraldehyde 3-phosphate + Glycerone phosphate <=> D-Fructose 1,6-bisphosphate. D-Fructose 1,6-bisphosphate <=> Glycerone phosphate + D-Glyceraldehyde 3-phosphate (R01068, EC 4.1.2.13). Catalysed by fructose-bisphosphate aldolase, class I: ACN9MB_04055.
6. D-Fructose 1,6-bisphosphate <=> D-Fructose 6-phosphate. D-Fructose 1,6-bisphosphate + H2O <=> D-Fructose 6-phosphate + Orthophosphate (R00762, EC 3.1.3.11). Catalysed by fructose-1,6-bisphosphatase I: ACN9MB_00125.
7. D-Fructose 6-phosphate + D-Glyceraldehyde 3-phosphate <=> D-Erythrose 4-phosphate + D-Xylulose 5-phosphate. Reaction R01067 (tkt), as in step 1 of reaction sequence 3.
8. D-Erythrose 4-phosphate + Glycerone phosphate <=> Sedoheptulose 1,7-bisphosphate. Sedoheptulose 1,7-bisphosphate <=> Glycerone phosphate + D-Erythrose 4-phosphate (R01829, EC 4.1.2.13). Catalysed by fructose-bisphosphate aldolase, class I: ACN9MB_04055.
9. From the product of step 7: D-Erythrose 4-phosphate + D-Fructose 6-phosphate <=> Sedoheptulose 7-phosphate + D-Glyceraldehyde 3-phosphate. Reaction R08575 (tal), as in step 2 of reaction sequence 3.
10. From the product of step 8: Sedoheptulose 1,7-bisphosphate <=> Sedoheptulose 7-phosphate. Reaction R01845.
11. Sedoheptulose 7-phosphate + D-Glyceraldehyde 3-phosphate <=> D-Ribose 5-phosphate + D-Xylulose 5-phosphate. Reaction R01641 (tkt), as in step 3 of reaction sequence 3.
12. D-Ribose 5-phosphate <=> D-Ribulose 5-phosphate. Reaction R01056 (rpiA), as in step 5 of reaction sequence 3.
13. From the product of step 11: D-Xylulose 5-phosphate <=> D-Ribulose 5-phosphate. Reaction R01529.
14. D-Ribulose 5-phosphate <=> D-Ribulose 1,5-bisphosphate. Reaction R01523.

Further reactions:
  Acetyl-CoA <=> Malonyl-CoA. ATP + Acetyl-CoA + HCO3- <=> ADP + Orthophosphate + Malonyl-CoA (R00742, EC 6.4.1.2). Catalysed by acetyl-CoA carboxylase, biotin carboxylase subunit: accC (ACN9MB_02915); acetyl-CoA carboxylase carboxyl transferase subunit beta: accD (ACN9MB_08245); acetyl-CoA carboxylase biotin carboxyl carrier protein: accB (ACN9MB_02920).
  Propenoyl-CoA <=> Propanoyl-CoA. Propanoyl-CoA + NADP+ <=> Propenoyl-CoA + NADPH + H+ (R00919, EC 1.3.1.-). Catalysed by acrylyl-CoA reductase (NADPH): ACN9MB_08005.
  Acetoacetyl-CoA <=> Acetyl-CoA. 2 Acetyl-CoA <=> CoA + Acetoacetyl-CoA (R00238, EC 2.3.1.9). Catalysed by acetyl-CoA C-acetyltransferase: ACN9MB_11665.
  2-Hydroxymuconate <=> gamma-Oxalocrotonate (R03966, EC 5.3.2.6). Catalysed by 4-oxalocrotonate tautomerase: ACN9MB_14795.
  2-Hydroxy-5-methyl-cis,cis-muconate <=> 2-Oxo-5-methyl-cis-muconate (R05389, EC 5.3.2.6). Catalysed by 4-oxalocrotonate tautomerase: ACN9MB_14795.
  Pyruvate <=> Phosphoenolpyruvate. ATP + Pyruvate + H2O <=> AMP + Phosphoenolpyruvate + Orthophosphate (R00199, EC 2.7.9.2). Catalysed by pyruvate, water dikinase: ppsA (ACN9MB_09505).
  Phosphoenolpyruvate <=> Oxaloacetate. Orthophosphate + Oxaloacetate <=> H2O + Phosphoenolpyruvate + CO2 (R00345, EC 4.1.1.31). Catalysed by phosphoenolpyruvate carboxylase: ppc (ACN9MB_18930).
  Succinate <=> Succinyl-CoA. ATP + Succinate + CoA <=> ADP + Orthophosphate + Succinyl-CoA (R00405, EC 6.2.1.5). Catalysed by succinyl-CoA synthetase alpha subunit: sucD (ACN9MB_18225); succinyl-CoA synthetase beta subunit: sucC (ACN9MB_18230).
  Isocitrate <=> cis-Aconitate. Isocitrate <=> cis-Aconitate + H2O (R01900, EC 4.2.1.3). Catalysed by aconitate hydratase 2 / 2-methylisocitrate dehydratase: acnB; aconitate hydratase A / 2-methylisocitrate dehydratase: acnA.
  cis-Aconitate <=> Citrate. Citrate <=> cis-Aconitate + H2O (R01325, EC 4.2.1.3). Catalysed by aconitate hydratase 2 / 2-methylisocitrate dehydratase: acnB; aconitate hydratase A / 2-methylisocitrate dehydratase: acnA.
  Oxaloacetate + Acetyl-CoA <=> Citrate. Citrate + CoA <=> Acetyl-CoA + H2O + Oxaloacetate (R00351, EC 2.3.3.5). Catalysed by 2-methylcitrate synthase: prpC.
  2-Oxoglutarate <=> L-Glutamate. L-Glutamate + NADP+ + H2O <=> 2-Oxoglutarate + Ammonia + NADPH + H+ (R00248, EC 1.4.1.13). Catalysed by glutamate synthase (NADPH) large chain: gltB (ACN9MB_02610).
  L-Lysine <=> D-Lysine (R00460, EC 5.1.1.10). Catalysed by amino-acid racemase: ACN9MB_05980.
  Glycine <=> L-Serine. 5,10-Methylenetetrahydrofolate + Glycine + H2O <=> Tetrahydrofolate + L-Serine (R00945, EC 2.1.2.1). Catalysed by glycine hydroxymethyltransferase: glyA (ACN9MB_04730).
  2-Phospho-D-glycerate <=> Phosphoenolpyruvate. 2-Phospho-D-glycerate <=> Phosphoenolpyruvate + H2O (R00658, EC 4.2.1.11). Catalysed by enolase 1/2/3: eno (ACN9MB_08815).
  3-Oxoadipyl-CoA <=> Succinyl-CoA. Succinyl-CoA + Acetyl-CoA <=> CoA + 3-Oxoadipyl-CoA (R00829, EC 2.3.1.174). Catalysed by 3-oxoadipyl-CoA thiolase: pcaF (ACN9MB_01485).
  Acetate <=> Acetyl-CoA. ATP + Acetate + CoA <=> AMP + Diphosphate + Acetyl-CoA (R00235, EC 6.2.1.1). Catalysed by acetyl-CoA synthetase: acs (ACN9MB_00070).
  10-Formyltetrahydrofolate <=> 5,10-Methenyltetrahydrofolate. 5,10-Methenyltetrahydrofolate + H2O <=> 10-Formyltetrahydrofolate + H+ (R01655, EC 3.5.4.9). Catalysed by methylenetetrahydrofolate dehydrogenase (NADP+) / methenyltetrahydrofolate cyclohydrolase: folD (ACN9MB_11770).
  5,10-Methenyltetrahydrofolate <=> 5,10-Methylenetetrahydrofolate. 5,10-Methylenetetrahydrofolate + NADP+ <=> 5,10-Methenyltetrahydrofolate + NADPH (R01220, EC 1.5.1.5). Catalysed by methylenetetrahydrofolate dehydrogenase (NADP+) / methenyltetrahydrofolate cyclohydrolase: folD.
  5,10-Methylenetetrahydrofolate <=> 5-Methyltetrahydrofolate. 5-Methyltetrahydrofolate + NAD+ <=> 5,10-Methylenetetrahydrofolate + NADH + H+ (R07168, EC 1.5.1.54). Catalysed by methylenetetrahydrofolate reductase (NADH): metF (ACN9MB_18995).
  (2R)-3-Sulfolactate <=> 3-Sulfopyruvate. (2R)-3-Sulfolactate + NAD+ <=> 3-Sulfopyruvate + NADH + H+ (R07136, EC 1.1.1.37). Catalysed by malate dehydrogenase: ACN9MB_14315.
  D-Galactonate <=> 2-Dehydro-3-deoxy-D-galactonate. D-Galactonate <=> 2-Dehydro-3-deoxy-D-galactonate + H2O (R03033, EC 4.2.1.6). Catalysed by galactonate dehydratase: dgoD (ACN9MB_20915).
  6-Phospho-D-gluconate <=> 2-Dehydro-3-deoxy-6-phospho-D-gluconate. 6-Phospho-D-gluconate <=> 2-Dehydro-3-deoxy-6-phospho-D-gluconate + H2O (R02036, EC 4.2.1.12). Catalysed by phosphogluconate dehydratase: edd (ACN9MB_21895).
  Nitrite <=> Nitrate. Nitrite + Acceptor + H2O <=> Nitrate + Reduced acceptor (R00798, EC 1.7.99.-). Catalysed by nitrate reductase (cytochrome): napA (ACN9MB_14120).
  Nitrite <=> Nitric oxide. Nitric oxide + H2O + Ferricytochrome c <=> Nitrite + Ferrocytochrome c + H+ (R00783, EC 1.7.2.1). Catalysed by nitrite reductase (NO-forming): nirK (ACN9MB_04000).
  Nitrite <=> Nitric oxide. Nitric oxide + H2O + Oxidized azurin <=> Nitrite + Reduced azurin + H+ (R00785, EC 1.7.2.1). Catalysed by nitrite reductase (NO-forming): nirK.
  (S)-Malate <=> Glyoxylate. (S)-Malate + CoA <=> Acetyl-CoA + H2O + Glyoxylate (R00472, EC 2.3.3.9). Catalysed by malate synthase: aceB (ACN9MB_21415).
  Pyruvate <=> Phosphoenolpyruvate. ATP + Pyruvate <=> ADP + Phosphoenolpyruvate (R00200, EC 2.7.1.40). Catalysed by pyruvate kinase: pyk (ACN9MB_04045).
  Pyruvate <=> Acetyl-CoA. Pyruvate + CoA + NAD+ <=> Acetyl-CoA + CO2 + NADH + H+ (R00209, EC 1.2.1.104). Catalysed by pyruvate dehydrogenase E1 component: aceE (ACN9MB_19835); dihydrolipoyl dehydrogenase: lpdA (ACN9MB_08015), lpdA (ACN9MB_19705); pyruvate dehydrogenase E2 component (dihydrolipoyllysine-residue acetyltransferase): aceF (ACN9MB_19710).
  L-Glutamate <=> L-Glutamine. 2 L-Glutamate + NADP+ <=> L-Glutamine + 2-Oxoglutarate + NADPH + H+ (R00114, EC 1.4.1.13). Catalysed by glutamate synthase (NADPH) large chain: gltB.
  L-Glutamate <=> 2-Oxoglutarate. L-Glutamate + NAD+ + H2O <=> 2-Oxoglutarate + Ammonia + NADH + H+ (R00243, EC 1.4.1.2). Catalysed by glutamate dehydrogenase: ACN9MB_07090.
  2-Oxoglutarate <=> Succinyl-CoA. 2-Oxoglutarate + CoA + NAD+ <=> Succinyl-CoA + CO2 + NADH + H+ (R08549, EC 1.2.1.105). Catalysed by dihydrolipoyl dehydrogenase: lpdA; 2-oxoglutarate dehydrogenase E2 component (dihydrolipoamide succinyltransferase): odhB (ACN9MB_08020).
  L-Glutamate <=> L-Glutamyl-tRNA(Glu). tRNA(Glu) + L-Glutamate + ATP <=> L-Glutamyl-tRNA(Glu) + Diphosphate + AMP (R05578, EC 6.1.1.17). Catalysed by glutamyl-tRNA synthetase: gltX (ACN9MB_08270).
  L-Glutamyl-tRNA(Glu) <=> (S)-4-Amino-5-oxopentanoate. L-Glutamyl-tRNA(Glu) + NADPH + H+ <=> (S)-4-Amino-5-oxopentanoate + tRNA(Glu) + NADP+ (R04109, EC 1.2.1.70). Catalysed by glutamyl-tRNA reductase: hemA (ACN9MB_16770).
  5-Aminolevulinate <=> Porphobilinogen. 2 5-Aminolevulinate <=> Porphobilinogen + 2 H2O (R00036, EC 4.2.1.24). Catalysed by porphobilinogen synthase: hemB (ACN9MB_20620).
  Porphobilinogen <=> Hydroxymethylbilane. 4 Porphobilinogen + H2O <=> Hydroxymethylbilane + 4 Ammonia (R00084, EC 2.5.1.61). Catalysed by hydroxymethylbilane synthase: hemC (ACN9MB_22020).
  Uroporphyrinogen III <=> Precorrin 2. 2 S-Adenosyl-L-methionine + Uroporphyrinogen III <=> 2 S-Adenosyl-L-homocysteine + Precorrin 2 (R03194, EC 2.1.1.107). Catalysed by uroporphyrin-III C-methyltransferase / precorrin-2 dehydrogenase / sirohydrochlorin ferrochelatase: cysG (ACN9MB_08070).
  Precorrin 2 <=> Sirohydrochlorin. Precorrin 2 + NAD+ <=> Sirohydrochlorin + NADH + H+ (R03947, EC 1.3.1.76). Catalysed by uroporphyrin-III C-methyltransferase / precorrin-2 dehydrogenase / sirohydrochlorin ferrochelatase: cysG.
  Isocitrate <=> Glyoxylate. Isocitrate <=> Succinate + Glyoxylate (R00479, EC 4.1.3.1). Catalysed by isocitrate/methylisocitrate lyase: aceA.
  L-Serine <=> 5,10-Methylenetetrahydromethanopterin. L-Serine + 5,6,7,8-Tetrahydromethanopterin <=> 5,10-Methylenetetrahydromethanopterin + Glycine + H2O (R09099, EC 2.1.2.1). Catalysed by glycine hydroxymethyltransferase: glyA.
  2-Phospho-D-glycerate <=> 3-Phospho-D-glycerate (R01518, EC 5.4.2.11). Catalysed by 2,3-bisphosphoglycerate-dependent phosphoglycerate mutase: gpmA (ACN9MB_21450).
  alpha-D-Glucose 6-phosphate <=> beta-D-Fructose 6-phosphate (R02740, EC 5.3.1.9). Catalysed by glucose-6-phosphate isomerase: pgi.
  Homogentisate <=> 4-Maleylacetoacetate. Homogentisate + Oxygen <=> 4-Maleylacetoacetate (R02519, EC 1.13.11.5). Catalysed by homogentisate 1,2-dioxygenase: hmgA (ACN9MB_03980).
  4-Maleylacetoacetate <=> 4-Fumarylacetoacetate (R03181, EC 5.2.1.2). Catalysed by maleylacetoacetate isomerase: maiA (ACN9MB_04085).
  Formate <=> CO2. Formate + NAD+ <=> H+ + CO2 + NADH (R00519, EC 1.17.1.9). Catalysed by formate dehydrogenase major subunit: fdnG (ACN9MB_06930), fdhF (ACN9MB_14090); formate dehydrogenase iron-sulfur subunit: fdxH (ACN9MB_06935).
  S-Formylglutathione <=> Formate. S-Formylglutathione + H2O <=> Formate + Glutathione (R00527, EC 3.1.2.12). Catalysed by S-formylglutathione hydrolase: fghA (ACN9MB_06240).
  L-Aspartate 4-semialdehyde <=> (2S,4S)-4-Hydroxy-2,3,4,5-tetrahydrodipicolinate. L-Aspartate 4-semialdehyde + Pyruvate <=> (2S,4S)-4-Hydroxy-2,3,4,5-tetrahydrodipicolinate + H2O (R10147, EC 4.3.3.7). Catalysed by 4-hydroxy-tetrahydrodipicolinate synthase: dapA (ACN9MB_15715).
  Dimethylamine <=> Methylamine. Dimethylamine + H2O + Electron-transferring flavoprotein <=> Methylamine + Formaldehyde + Reduced electron-transferring flavoprotein (R01588, EC 1.5.8.1). Catalysed by dimethylamine/trimethylamine dehydrogenase: ACN9MB_01420.
  Trimethylamine <=> Dimethylamine. Trimethylamine + H2O + Electron-transferring flavoprotein <=> Dimethylamine + Formaldehyde + Reduced electron-transferring flavoprotein (R02511, EC 1.5.8.2). Catalysed by dimethylamine/trimethylamine dehydrogenase: ACN9MB_01420.
  Xanthine <=> Urate. Xanthine + NAD+ + H2O <=> Urate + NADH + H+ (R02103, EC 1.17.1.4). Catalysed by xanthine dehydrogenase YagR molybdenum-binding subunit: ACN9MB_10535.
  Ammonia <=> L-Glutamine. ATP + L-Glutamate + Ammonia <=> ADP + Orthophosphate + L-Glutamine (R00253, EC 6.3.1.2). Catalysed by glutamine synthetase: glnA (ACN9MB_00310).
  3'-Phosphoadenylyl sulfate <=> Adenylyl sulfate. 3'-Phosphoadenylyl sulfate + H2O <=> Adenylyl sulfate + Orthophosphate (R00508, EC 3.1.3.7). Catalysed by 3'(2'), 5'-bisphosphate nucleotidase: cysQ (ACN9MB_05190).
  O-Succinyl-L-homoserine + Hydrogen sulfide <=> L-Homocysteine + Succinate (R01288, EC 2.5.1.48). Catalysed by cystathionine gamma-synthase: metB (ACN9MB_04485).
  D-Glucose 1-phosphate <=> UDP-glucose. UTP + D-Glucose 1-phosphate <=> Diphosphate + UDP-glucose (R00289, EC 2.7.7.9). Catalysed by UTP--glucose-1-phosphate uridylyltransferase: galU (ACN9MB_12775).
  D-Fructose 1-phosphate <=> Glycerone phosphate. D-Fructose 1-phosphate <=> Glycerone phosphate + D-Glyceraldehyde (R02568, EC 4.1.2.13). Catalysed by fructose-bisphosphate aldolase, class I: ACN9MB_04055.
  D-Glucose 1-phosphate <=> alpha-D-Glucose 6-phosphate (R00959, EC 5.4.2.2). Catalysed by phosphoglucomutase: pgm (ACN9MB_10130).
  Butanoyl-CoA <=> Crotonoyl-CoA. Butanoyl-CoA + NAD+ <=> Crotonoyl-CoA + NADH + H+ (R01171, EC 1.3.1.44). Catalysed by enoyl-[acyl-carrier protein] reductase / trans-2-enoyl-CoA reductase (NAD+): fabV (ACN9MB_12025).
  Benzoyl phosphate <=> Benzoate. Benzoyl phosphate + H2O <=> Benzoate + Orthophosphate (R01421, EC 3.6.1.7). Catalysed by acylphosphatase: yccX (ACN9MB_16800).
  Pyridoxamine <=> Pyridoxal. Pyridoxamine + H2O + Oxygen <=> Pyridoxal + Ammonia + Hydrogen peroxide (R01710, EC 1.4.3.5). Catalysed by pyridoxamine 5'-phosphate oxidase: pdxH (ACN9MB_05035).
  Pyridoxine <=> Pyridoxal. Pyridoxine + Oxygen <=> Pyridoxal + Hydrogen peroxide (R01711, EC 1.4.3.5). Catalysed by pyridoxamine 5'-phosphate oxidase: pdxH.
  L-Homoserine <=> O-Phospho-L-homoserine. ATP + L-Homoserine <=> ADP + O-Phospho-L-homoserine (R01771, EC 2.7.1.39). Catalysed by homoserine kinase: ACN9MB_00870.
  O-Phospho-L-homoserine <=> L-Threonine. O-Phospho-L-homoserine + H2O <=> L-Threonine + Orthophosphate (R01466, EC 4.2.3.1). Catalysed by threonine synthase: thrC (ACN9MB_00865).
  L-Threonine <=> Glycine. L-Threonine <=> Glycine + Acetaldehyde (R00751, EC 4.1.2.48). Catalysed by threonine aldolase: ltaE (ACN9MB_04560).
  L-Homoserine <=> O-Succinyl-L-homoserine. Succinyl-CoA + L-Homoserine <=> CoA + O-Succinyl-L-homoserine (R01777, EC 2.3.1.46). Catalysed by homoserine O-acetyltransferase/O-succinyltransferase: metX (ACN9MB_04480), metX (ACN9MB_07480).
  N-Succinyl-LL-2,6-diaminoheptanedioate <=> LL-2,6-Diaminoheptanedioate. N-Succinyl-LL-2,6-diaminoheptanedioate + H2O <=> Succinate + LL-2,6-Diaminoheptanedioate (R02734, EC 3.5.1.18). Catalysed by succinyl-diaminopimelate desuccinylase: dapE (ACN9MB_16255).
  LL-2,6-Diaminoheptanedioate <=> meso-2,6-Diaminoheptanedioate (R02735, EC 5.1.1.7). Catalysed by diaminopimelate epimerase: dapF (ACN9MB_22150).
  meso-2,6-Diaminoheptanedioate <=> L-Lysine. meso-2,6-Diaminoheptanedioate <=> L-Lysine + CO2 (R00451, EC 4.1.1.20). Catalysed by diaminopimelate decarboxylase: lysA (ACN9MB_19560).
  O-Phospho-L-serine <=> 3-Phosphonooxypyruvate. O-Phospho-L-serine + 2-Oxoglutarate <=> 3-Phosphonooxypyruvate + L-Glutamate (R04173, EC 2.6.1.52). Catalysed by phosphoserine aminotransferase: serC (ACN9MB_11920).
  2,3,4,5-Tetrahydrodipicolinate <=> (2S,4S)-4-Hydroxy-2,3,4,5-tetrahydrodipicolinate. 2,3,4,5-Tetrahydrodipicolinate + NAD+ + H2O <=> (2S,4S)-4-Hydroxy-2,3,4,5-tetrahydrodipicolinate + NADH + H+ (R04198, EC 1.17.1.8). Catalysed by 4-hydroxy-tetrahydrodipicolinate reductase: dapB (ACN9MB_12870).
  2,3,4,5-Tetrahydrodipicolinate <=> (2S,4S)-4-Hydroxy-2,3,4,5-tetrahydrodipicolinate. 2,3,4,5-Tetrahydrodipicolinate + NADP+ + H2O <=> (2S,4S)-4-Hydroxy-2,3,4,5-tetrahydrodipicolinate + NADPH + H+ (R04199, EC 1.17.1.8). Catalysed by 4-hydroxy-tetrahydrodipicolinate reductase: dapB.
  2,3,4,5-Tetrahydrodipicolinate <=> N-Succinyl-2-L-amino-6-oxoheptanedioate. Succinyl-CoA + 2,3,4,5-Tetrahydrodipicolinate + H2O <=> CoA + N-Succinyl-2-L-amino-6-oxoheptanedioate (R04365, EC 2.3.1.117). Catalysed by 2,3,4,5-tetrahydropyridine-2,6-dicarboxylate N-succinyltransferase: dapD (ACN9MB_16275).

Name of this pathway: Microbial metabolism in diverse environments - Dyella kyungheensis
KEGG pathway dky01120
Class: Pathway map

Modules complete in this genome:
  Pentose phosphate pathway, oxidative phase, glucose-6P => ribulose-5P (M00006)
  Pentose phosphate pathway, non-oxidative phase, fructose-6P => ribose-5P (M00007)
  Entner-Doudoroff pathway, glucose-6P => glyceraldehyde-3P + pyruvate (M00008)
  Assimilatory sulfate reduction, sulfate => H2S (M00176)
  CAM (Crassulacean acid metabolism), dark (M00168)
  Methylcitrate cycle (M00982)
